Aminoacyl-tRNA biosynthesis - Actinomyces sp. zg-332
KEGG pathway actm00970
Organism: Actinomyces sp. zg-332 (Prokaryotes > Bacteria > Actinomycetota > Actinomyces)
Genes are placed on KEGG's reference pathway by orthology. The organism may not use every step.
Class: Genetic Information Processing > Translation

Reactions
- L-Tyrosine => L-Tyrosyl-tRNA(Tyr). ATP + L-Tyrosine + tRNA(Tyr) <=> AMP + Diphosphate + L-Tyrosyl-tRNA(Tyr) (R02918, EC 6.1.1.1). Catalysed by tyrosyl-tRNA synthetase: HCQ94_03550.
- L-Alanine => L-Alanyl-tRNA. ATP + L-Alanine + tRNA(Ala) <=> AMP + Diphosphate + L-Alanyl-tRNA (R03038, EC 6.1.1.7). Catalysed by alanyl-tRNA synthetase: alaS (HCQ94_02605).
- L-Arginine => L-Arginyl-tRNA(Arg). ATP + L-Arginine + tRNA(Arg) <=> AMP + Diphosphate + L-Arginyl-tRNA(Arg) (R03646, EC 6.1.1.19). Catalysed by arginyl-tRNA synthetase: HCQ94_01935.
- L-Asparaginyl-tRNA(Asn) => L-Aspartyl-tRNA(Asn). L-Asparaginyl-tRNA(Asn) + L-Glutamate + Orthophosphate + ADP <=> L-Aspartyl-tRNA(Asn) + L-Glutamine + ATP + H2O (R04212, EC 6.3.5.6). Catalysed by aspartyl-tRNA(Asn)/glutamyl-tRNA(Gln) amidotransferase subunit A: gatA (HCQ94_04830); aspartyl-tRNA(Asn)/glutamyl-tRNA(Gln) amidotransferase subunit B: gatB (HCQ94_04825); aspartyl-tRNA(Asn)/glutamyl-tRNA(Gln) amidotransferase subunit C: gatC (HCQ94_04835).
- L-Cysteine => L-Cysteinyl-tRNA(Cys). ATP + L-Cysteine + tRNA(Cys) <=> AMP + Diphosphate + L-Cysteinyl-tRNA(Cys) (R03650, EC 6.1.1.16). Catalysed by cysteinyl-tRNA synthetase: HCQ94_00235.
- Glutaminyl-tRNA => L-Glutamyl-tRNA(Gln). Glutaminyl-tRNA + L-Glutamate + Orthophosphate + ADP <=> L-Glutamyl-tRNA(Gln) + L-Glutamine + ATP + H2O (R03905, EC 6.3.5.7). Catalysed by aspartyl-tRNA(Asn)/glutamyl-tRNA(Gln) amidotransferase subunit A: gatA; aspartyl-tRNA(Asn)/glutamyl-tRNA(Gln) amidotransferase subunit B: gatB; aspartyl-tRNA(Asn)/glutamyl-tRNA(Gln) amidotransferase subunit C: gatC.
- Glycine => Glycyl-tRNA(Gly). ATP + Glycine + tRNA(Gly) <=> AMP + Diphosphate + Glycyl-tRNA(Gly) (R03654, EC 6.1.1.14). Catalysed by glycyl-tRNA synthetase: HCQ94_02160.
- L-Isoleucine => L-Isoleucyl-tRNA(Ile). ATP + L-Isoleucine + tRNA(Ile) <=> AMP + Diphosphate + L-Isoleucyl-tRNA(Ile) (R03656, EC 6.1.1.5). Catalysed by isoleucyl-tRNA synthetase: HCQ94_03600.
- L-Leucine => L-Leucyl-tRNA. ATP + L-Leucine + tRNA(Leu) <=> AMP + Diphosphate + L-Leucyl-tRNA (R03657, EC 6.1.1.4). Catalysed by leucyl-tRNA synthetase: HCQ94_01390.
- L-Lysine => L-Lysyl-tRNA. ATP + L-Lysine + tRNA(Lys) <=> AMP + Diphosphate + L-Lysyl-tRNA (R03658, EC 6.1.1.6). Catalysed by lysyl-tRNA synthetase, class II: lysS (HCQ94_01045).
- L-Methionine => L-Methionyl-tRNA. ATP + L-Methionine + tRNA(Met) <=> AMP + Diphosphate + L-Methionyl-tRNA (R03659, EC 6.1.1.10). Catalysed by methionyl-tRNA synthetase: HCQ94_00810.
- L-Methionyl-tRNA + 10-Formyltetrahydrofolate <=> Tetrahydrofolate + N-Formylmethionyl-tRNA (R03940, EC 2.1.2.9). Catalysed by methionyl-tRNA formyltransferase: HCQ94_02660.
- L-Phenylalanine => L-Phenylalanyl-tRNA(Phe). ATP + L-Phenylalanine + tRNA(Phe) <=> AMP + Diphosphate + L-Phenylalanyl-tRNA(Phe) (R03660, EC 6.1.1.20). Catalysed by phenylalanyl-tRNA synthetase alpha chain: pheS (HCQ94_03310); phenylalanyl-tRNA synthetase beta chain: HCQ94_03305.
- L-Proline => L-Prolyl-tRNA(Pro). ATP + L-Proline + tRNA(Pro) <=> AMP + Diphosphate + L-Prolyl-tRNA(Pro) (R03661, EC 6.1.1.15). Catalysed by prolyl-tRNA synthetase: HCQ94_02575.
- L-Serine => L-Seryl-tRNA(Ser). ATP + L-Serine + tRNA(Ser) <=> AMP + Diphosphate + L-Seryl-tRNA(Ser) (R03662, EC 6.1.1.11). Catalysed by seryl-tRNA synthetase: serS (HCQ94_05795).
- L-Threonine => L-Threonyl-tRNA(Thr). ATP + L-Threonine + tRNA(Thr) <=> AMP + Diphosphate + L-Threonyl-tRNA(Thr) (R03663, EC 6.1.1.3). Catalysed by threonyl-tRNA synthetase: HCQ94_02065.
- L-Tryptophan => L-Tryptophanyl-tRNA(Trp). ATP + L-Tryptophan + tRNA(Trp) <=> AMP + Diphosphate + L-Tryptophanyl-tRNA(Trp) (R03664, EC 6.1.1.2). Catalysed by tryptophanyl-tRNA synthetase: trpS (HCQ94_04425).
- L-Valine => L-Valyl-tRNA(Val). ATP + L-Valine + tRNA(Val) <=> AMP + Diphosphate + L-Valyl-tRNA(Val) (R03665, EC 6.1.1.9). Catalysed by valyl-tRNA synthetase: valS (HCQ94_02290).
- L-Aspartate => L-Aspartyl-tRNA(Asp). tRNA(Asp) + L-Aspartate + ATP <=> L-Aspartyl-tRNA(Asp) + Diphosphate + AMP (R05577, EC 6.1.1.12). Catalysed by aspartyl-tRNA synthetase: aspS (HCQ94_02980).
- L-Glutamate => L-Glutamyl-tRNA(Glu). tRNA(Glu) + L-Glutamate + ATP <=> L-Glutamyl-tRNA(Glu) + Diphosphate + AMP (R05578, EC 6.1.1.17). Catalysed by glutamyl-tRNA synthetase: HCQ94_04755.
- L-Serine => L-Seryl-tRNA(Sec). ATP + L-Serine + tRNA(Sec) <=> AMP + Diphosphate + L-Seryl-tRNA(Sec) (R08218, EC 6.1.1.11). Catalysed by seryl-tRNA synthetase: serS.

Other genes on the map
- HCQ94_01775: tRNA-Ala [K14218]
- HCQ94_00045: tRNA-Ala [K14218]
- HCQ94_05750: tRNA-Arg [K14219]
- HCQ94_01140: tRNA-Arg [K14219]
- HCQ94_02230: tRNA-Arg [K14219]
- HCQ94_04870: tRNA-Arg [K14219]
- HCQ94_05035: tRNA-Asn [K14220]
- HCQ94_00255: tRNA-Asp [K14221]
- HCQ94_02050: tRNA-Cys [K14222]
- HCQ94_04750: tRNA-Gln [K14223]
- HCQ94_00250: tRNA-Glu [K14224]
- HCQ94_04735: tRNA-Glu [K14224]
- HCQ94_02045: tRNA-Gly [K14225]
- HCQ94_02120: tRNA-Gly [K14225]
- HCQ94_03710: tRNA-Gly [K14225]
- HCQ94_04665: tRNA-His [K14226]
- HCQ94_00040: tRNA-Ile [K14227]
- HCQ94_00915: tRNA-Leu [K14228]
- HCQ94_04395: tRNA-Leu [K14228]
- HCQ94_04085: tRNA-Leu [K14228]
- HCQ94_02305: tRNA-Leu [K14228]
- HCQ94_00290: tRNA-Lys [K14229]
- HCQ94_04385: tRNA-Lys [K14229]
- HCQ94_05405: tRNA-Met [K14230]
- HCQ94_02505: tRNA-Met [K14230]
- HCQ94_05060: tRNA-Ile [K14230]
- HCQ94_00260: tRNA-Phe [K14231]
- HCQ94_03705: tRNA-Pro [K14232]
- HCQ94_05960: tRNA-Pro [K14232]
- HCQ94_00375: tRNA-Ser [K14233]
- HCQ94_05700: tRNA-Ser [K14233]
- HCQ94_05760: tRNA-Ser [K14233]
- HCQ94_06100: tRNA-Thr [K14234]
- HCQ94_05280: tRNA-Thr [K14234]
- HCQ94_05410: tRNA-Thr [K14234]
- HCQ94_05375: tRNA-Trp [K14235]
- HCQ94_05415: tRNA-Tyr [K14236]
- HCQ94_03895: tRNA-Val [K14237]
- HCQ94_02055: tRNA-Val [K14237]
- HCQ94_02125: tRNA-Val [K14237]
